Oscillatoria-nigro-viridis (paromita98/RECONSTRUCTION-OF-GENOME-SCALE-METABOLIC-MODEL): 3,4-dichlorotoluene degradation
Organism: an organism or community that the file does not name
11 reactions.

- 2-Chloro-5-oxo-2,5-dihydrofuran-2-acetate <-> H+ + 3-Chloro-cis,cis-muconate in the cytosol. 2-Chloro-2,5-dihydro-5-oxofuran-2-acetate lyase (decyclizing) (EC 5.5.1.7), no gene assigned.
- 3-Chloro-cis,cis-muconate <-> 4-Carboxymethylenebut-2-en-4-olide + Cl- in the cytosol. rxn06910 (EC 5.5.1.7), no gene assigned. KEGG R05391; MetaNetX MNXR109539.
- Cl- + trans-2-Chlorodienelactone <-> 2,5-Dichloro-cis,cis-muconate in the cytosol. rxn03693 (EC 5.5.1.7), no gene assigned. KEGG R05392; MetaNetX MNXR109540.
- 2,3,5-Trichloro-cis,cis-muconate <-> Cl- + 2,5-Dichloro-carboxymethylenebut-2-en-4-olide in the cytosol. 2-chloro-2,5-dihydro-5-oxofuran-2-acetate lyase (EC 5.5.1.7), no gene assigned. KEGG R06834; MetaNetX MNXR110579.
- 2-Chloro-cis,cis-muconate <-> Cl- + trans-4-Carboxymethylenebut-2-en-4-olide in the cytosol. 2-chloro-2,5-dihydro-5-oxofuran-2-acetate lyase (decyclizing) (EC 5.5.1.7), no gene assigned. KEGG R06840; MetaNetX MNXR110584.
- Tetrachloro-cis,cis-muconate <-> Cl- + 2,3,5-Trichlorodienelactone in the cytosol. 2,3,5-trichlorodienelactone lyase (decyclizing) (EC 5.5.1.7), no gene assigned.
- 3,5-Dichloro-2-methylmuconolactone <-> H+ + Cl- + 3-Chloro-2-methyldienelactone in the cytosol. chloromuconate cycloisomerase (EC 5.5.1.7), no gene assigned.
- 3,5-Dichloro-2-methylmuconate <-> Cl- + 2-Chloro-5-methyl-cis-dienelactone in the cytosol. chloromuconate cycloisomerase (EC 5.5.1.7), no gene assigned.
- 4-Methylmuconolactone <-> H+ + 3-Methyl-cis,cis-muconate in the cytosol. 4-Methylmuconolactone lyase (decyclizing) (EC 5.5.1.7), no gene assigned. KEGG R05300; MetaNetX MNXR109464.
- H+ + 2-Fluoro-cis,cis-muconate -> 5-Fluoromuconolactone in the cytosol. 5-fluoromuconolactone lyase (decyclizing) (EC 5.5.1.7), no gene assigned. KEGG R08119; MetaNetX MNXR111698.
- H+ + 3,5-Dichloro-2-methylmuconate <-> 3,5-Dichloro-2-methylmuconolactone in the cytosol. chloromuconate chloromuconate (EC 5.5.1.7), no gene assigned.